A KEGG organism pathway
Organism: Alteromonas sp. 4B03 (Prokaryotes > Bacteria > other Gammaproteobacteria > Alteromonas)
Genes are placed on KEGG's reference pathway by orthology. The organism may not use every step.
Only part of this genome's gene assignments is listed here.

## Reaction sequence 1 (genes listed for only part of it)
1) UMP <=> UDP. ATP + UMP <=> ADP + UDP (R00158, EC 2.7.4.22). Catalysed by uridylate kinase: pyrH (VYL94_04520).
2) UDP <=> UTP. ATP + UDP <=> ADP + UTP (R00156, EC 2.7.4.6). Catalysed by nucleoside-diphosphate kinase: ndk (VYL94_13465).
3) UTP => CTP. Reaction R00571 or R00573.
4) CTP <=> CDP. ATP + CDP <=> ADP + CTP (R00570, EC 2.7.4.6). Catalysed by nucleoside-diphosphate kinase: ndk.

## Further reactions
L-Glutamate => L-Glutamyl-tRNA(Glu). tRNA(Glu) + L-Glutamate + ATP <=> L-Glutamyl-tRNA(Glu) + Diphosphate + AMP (R05578, EC 6.1.1.17). Catalysed by glutamyl-tRNA synthetase: gltX (VYL94_06545).
L-Glutamyl-tRNA(Glu) => (S)-4-Amino-5-oxopentanoate. L-Glutamyl-tRNA(Glu) + NADPH + H+ <=> (S)-4-Amino-5-oxopentanoate + tRNA(Glu) + NADP+ (R04109, EC 1.2.1.70). Catalysed by glutamyl-tRNA reductase: hemA (VYL94_07125).
Uroporphyrinogen III => Coproporphyrinogen III. Uroporphyrinogen III <=> Coproporphyrinogen III + 4 CO2 (R03197, EC 4.1.1.37). Catalysed by uroporphyrinogen decarboxylase: hemE (VYL94_18675).
Malonyl-[acp] methyl ester => 3-Ketoglutaryl-[acp] methyl ester. Malonyl-[acp] methyl ester + Malonyl-[acyl-carrier protein] <=> 3-Ketoglutaryl-[acp] methyl ester + CO2 + Acyl-carrier protein (R10115, EC 2.3.1.41). Catalysed by 3-oxoacyl-[acyl-carrier-protein] synthase I: fabB (VYL94_12160).
Glutaryl-[acp] methyl ester => 3-Ketopimeloyl-[acp] methyl ester. Glutaryl-[acp] methyl ester + Malonyl-[acyl-carrier protein] <=> 3-Ketopimeloyl-[acp] methyl ester + CO2 + Acyl-carrier protein (R10119, EC 2.3.1.41). Catalysed by 3-oxoacyl-[acyl-carrier-protein] synthase I: fabB.
Pimeloyl-[acyl-carrier protein] methyl ester => Pimeloyl-[acyl-carrier protein]. Pimeloyl-[acyl-carrier protein] methyl ester + H2O <=> Pimeloyl-[acyl-carrier protein] + Methanol (R09725, EC 3.1.1.85). Catalysed by pimeloyl-[acyl-carrier protein] methyl ester esterase: bioH (VYL94_19695).
GTP => 2,5-Diamino-6-(5-phospho-D-ribosylamino)pyrimidin-4(3H)-one. GTP + 4 H2O <=> Formate + 2,5-Diamino-6-(5-phospho-D-ribosylamino)pyrimidin-4(3H)-one + 2 Orthophosphate (R00425, EC 3.5.4.25). Catalysed by 3,4-dihydroxy 2-butanone 4-phosphate synthase / GTP cyclohydrolase II: ribBA (VYL94_12995).
D-Ribulose 5-phosphate => L-3,4-Dihydroxybutan-2-one 4-phosphate. D-Ribulose 5-phosphate <=> L-3,4-Dihydroxybutan-2-one 4-phosphate + Formate (R07281, EC 4.1.99.12). Catalysed by 3,4-dihydroxy 2-butanone 4-phosphate synthase / GTP cyclohydrolase II: ribBA.
Thiamin monophosphate => Thiamin diphosphate. ATP + Thiamin monophosphate <=> ADP + Thiamin diphosphate (R00617, EC 2.7.4.16). Catalysed by thiamine-monophosphate kinase: thiL (VYL94_12980).
O-Phospho-4-hydroxy-L-threonine => 2-Amino-3-oxo-4-phosphonooxybutyrate. O-Phospho-4-hydroxy-L-threonine + NAD+ <=> 2-Amino-3-oxo-4-phosphonooxybutyrate + NADH + H+ (R05681, EC 1.1.1.262). Catalysed by 4-hydroxythreonine-4-phosphate dehydrogenase: pdxA (VYL94_03435).
2-Amino-3-oxo-4-phosphonooxybutyrate => 3-Amino-2-oxopropyl phosphate. 2-Amino-3-oxo-4-phosphonooxybutyrate <=> 3-Amino-2-oxopropyl phosphate + CO2 (R07406, EC 1.1.1.262). Catalysed by 4-hydroxythreonine-4-phosphate dehydrogenase: pdxA.
Orotate + 5-Phospho-alpha-D-ribose 1-diphosphate => Orotidine 5'-phosphate. Orotidine 5'-phosphate + Diphosphate <=> Orotate + 5-Phospho-alpha-D-ribose 1-diphosphate (R01870, EC 2.4.2.10). Catalysed by orotate phosphoribosyltransferase: pyrE (VYL94_19965).
ADP => ATP. ATP + NDP <=> ADP + Nucleoside triphosphate (R00331, EC 2.7.4.6). Catalysed by nucleoside-diphosphate kinase: ndk.
L-Glutamate => gamma-L-Glutamyl-L-cysteine. ATP + L-Glutamate + L-Cysteine <=> ADP + Orthophosphate + gamma-L-Glutamyl-L-cysteine (R00894, EC 6.3.2.2). Catalysed by glutamate---cysteine ligase: gshA (VYL94_05550).
Chorismate => 4-Amino-4-deoxychorismate. Chorismate + L-Glutamine <=> 4-Amino-4-deoxychorismate + L-Glutamate (R01716, EC 2.6.1.85). Catalysed by para-aminobenzoate synthetase component I: pabB (VYL94_09825).
Enzyme N6-(dihydrolipoyl)lysine <=> Enzyme N6-(lipoyl)lysine. Enzyme N6-(dihydrolipoyl)lysine + NAD+ <=> Enzyme N6-(lipoyl)lysine + NADH + H+ (R07618, EC 1.8.1.4). Catalysed by dihydrolipoyl dehydrogenase: lpdA (VYL94_14710).
L-Methionine => S-Adenosyl-L-methionine. Orthophosphate + Diphosphate + S-Adenosyl-L-methionine <=> ATP + L-Methionine + H2O (R00177, EC 2.5.1.6). Catalysed by S-adenosylmethionine synthetase: metK (VYL94_03850).

This pathway is Biosynthesis of cofactors - Alteromonas sp. 4B03.
KEGG pathway alts01240
Class: Pathway map

## Modules complete in this genome
Adenine ribonucleotide biosynthesis, IMP => ADP,ATP (M00049)
